Glycine and Serine Metabolism in an organism or community that the file does not name
Subsystem of NT5037 (franciscozorrilla/melanie_screen_GEMs), a genome-scale metabolic model of an organism or community that the file does not name. It holds 10 reactions and 13 genes.
The model file names no subsystems; reactions are grouped by the subsystem or pathway that their identifiers have in BiGG, VMH, KEGG or MetaCyc, so a group may be only a fragment of its pathway.

1. D-serine dehydrogenase (DSERDHr)
   Nicotinamide adenine dinucleotide phosphate + D-Serine <=> 2-Aminomalonate semialdehyde + H+ + Nicotinamide adenine dinucleotide phosphate - reduced  (cytosol)

2. L-serine dehydrogenase (LSERDHr), EC 1.1.1.276
   Nicotinamide adenine dinucleotide phosphate + L-Serine <=> 2-Aminomalonate semialdehyde + H+ + Nicotinamide adenine dinucleotide phosphate - reduced  (cytosol)
   Genes: NC_014376_1_1953

3. Glycerate kinase (GLYCK2), EC 2.7.1.31
   ATP + (R)-Glycerate => D-Glycerate 2-phosphate + ADP + H+  (cytosol)
   Genes: NC_014376_1_2534

4. Phosphoglycerate dehydrogenase (PGCD), EC 1.1.1.95
   3-Phospho-D-glycerate + Nicotinamide adenine dinucleotide => 3-Phosphohydroxypyruvate + H+ + Nicotinamide adenine dinucleotide - reduced  (cytosol)
   Genes: NC_014376_1_1536 or NC_014376_1_3608

5. Phosphoserine transaminase (PSERT), EC 2.6.1.52
   3-Phosphohydroxypyruvate + L-Glutamate => 2-Oxoglutarate + O-Phospho-L-serine  (cytosol)
   Genes: NC_014376_1_3609

6. Phosphoserine phosphatase (L-serine) (PSP_L), EC 3.1.3.3
   H2O + O-Phospho-L-serine => Phosphate + L-Serine  (cytosol)
   Genes: NC_014376_1_1867

7. Glycine hydroxymethyltransferase, reversible (GHMT2r), EC 2.1.2.1
   L-Serine + 5,6,7,8-Tetrahydrofolate <=> Glycine + H2O + 5,10-Methylenetetrahydrofolate  (cytosol)
   Genes: NC_014376_1_654

8. L-serine deaminase (SERD_L), EC 4.3.1.19
   L-Serine => Ammonium + Pyruvate  (cytosol)
   Genes: NC_014376_1_1902 or NC_014376_1_3765 or (NC_014376_1_324 and NC_014376_1_826) or (NC_014376_1_825 and NC_014376_1_826)

9. Phospho-L-serine phosphatase (periplasmic) (PSP_Lpp), EC 3.1.3.3
   H2O + O-Phospho-L-serine => Phosphate + L-Serine  (periplasm)

10. L-threonine dehydrogenase (THRD), EC 1.1.1.103
   Nicotinamide adenine dinucleotide + L-Threonine => L-2-Amino-3-oxobutanoate + H+ + Nicotinamide adenine dinucleotide - reduced  (cytosol)
   Genes: NC_014376_1_2062